SRR9205930.asm1 (Gibbons-Lab/2021_microbiome_course_data): Fatty acid activation
Organism: an organism or community that the file does not name
5 reactions and 5 genes.
The model file names no subsystems; reactions are grouped by the subsystem or pathway that their identifiers have in BiGG, VMH, KEGG or MetaCyc, so a group may be only a fragment of its pathway.

- ATP + Coenzyme A + Hexadecanoate (n-C16:0) -> AMP + Palmitoyl-CoA (n-C16:0CoA) + Diphosphate in the cytosol. Fatty acid  CoA ligase  hexadecanoate (EC 6.2.1.3), encoded by k141_21_173 or k141_52_41 or k141_53_32 or k141_60_73 or k141_62_28. Rhea 30751, 30752; KEGG R01280; MetaNetX MNXR99153.
- ATP + Coenzyme A + Hexadecenoate (n-C16:1) -> AMP + Hexadecenoyl-CoA (n-C16:1CoA) + Diphosphate in the cytosol. Fatty acid  CoA ligase  hexadecenoate, encoded by k141_21_173 or k141_52_41 or k141_53_32 or k141_60_73 or k141_62_28. MetaNetX MNXR99156.
- ATP + Coenzyme A + Octadecanoate (n-C18:0) -> AMP + Diphosphate + Stearoyl-CoA (n-C18:0CoA) in the cytosol. Fatty acid  CoA ligase  octadecanoate (EC 6.2.1.3), encoded by k141_52_41 or k141_53_32 or k141_60_73 or k141_62_28. Rhea 33615, 33616; MetaNetX MNXR99164.
- ATP + Coenzyme A + Octadecenoate (n-C18:1) -> AMP + Octadecenoyl-CoA (n-C18:1CoA) + Diphosphate in the cytosol. Fatty acid  CoA ligase  octadecenoate, encoded by k141_21_173 or k141_52_41 or k141_53_32 or k141_60_73 or k141_62_28. MetaNetX MNXR99168.
- ATP + Coenzyme A + Octanoate (n-C8:0) -> AMP + Octanoyl-CoA (n-C8:0CoA) + Diphosphate in the cytosol. Fatty-acid--CoA ligase (octanoate) (EC 6.2.1.3), encoded by k141_52_41 or k141_60_73 or k141_62_28. Rhea 33631, 33632; MetaNetX MNXR99205.